Cardiolipin Biosynthesis CL(18:2(9Z,12Z)/20:5(5Z,8Z,11Z,14Z,17Z)/20:4(5Z,8Z,11Z,14Z)/22:6(4Z,7Z,10Z,13Z,16Z,19Z)) (SMP0218438)

Organism: Homo sapiens
Category: Metabolite Pathway / Metabolic

Description
Cardiolipin (CL) is an important component of the inner mitochondrial membrane where it constitutes about 20% of the total lipid composition. It is essential for the optimal function of numerous enzymes that are involved in mitochondrial energy metabolism (Wikipedia). Cardiolipin biosynthesis occurs mainly in the mitochondria, but there also exists an alternative synthesis route for CDP-diacylglycerol that takes place in the endoplasmic reticulum. This second route may supplement this pathway. All membrane-localized enzymes are coloured dark green in the image. First, dihydroxyacetone phosphate (or glycerone phosphate) from glycolysis is used by the cytosolic enzyme glycerol-3-phosphate dehydrogenase [NAD(+)] to synthesize sn-glycerol 3-phosphate. Second, the mitochondrial outer membrane enzyme glycerol-3-phosphate acyltransferase esterifies an acyl-group to the sn-1 position of sn-glycerol 3-phosphate to form 1-acyl-sn-glycerol 3-phosphate (lysophosphatidic acid or LPA). Third, the enzyme 1-acyl-sn-glycerol-3-phosphate acyltransferase converts LPA into phosphatidic acid (PA or 1,2-diacyl-sn-glycerol 3-phosphate) by esterifying an acyl-group to the sn-2 position of the glycerol backbone. PA is then transferred to the inner mitochondrial membrane to continue cardiolipin synthesis. Fourth, magnesium-dependent phosphatidate cytidylyltransferase catalyzes the conversion of PA into CDP-diacylglycerol. Fifth, CDP-diacylglycerol--glycerol-3-phosphate 3-phosphatidyltransferase synthesizes phosphatidylglycerophosphate (PGP). Sixth, phosphatidylglycerophosphatase and protein-tyrosine phosphatase dephosphorylates PGP to form phosphatidylglycerol (PG). Last, cardiolipin synthase catalyzes the synthesis of cardiolipin by transferring a phosphatidyl group from a second CDP-diacylglycerol to PG. It requires a divalent metal cation cofactor.

References
PMID 16678169, PMID 21173190, PMID 22409430, PMID 18238778, PMID 24549054, PMID 7772607, PMID 14702039, PMID 17974005